ABC transporters - Pantoea sp. X85
KEGG pathway pane02010
Organism: Pantoea sp. X85 (Prokaryotes > Bacteria > Enterobacteria > Pantoea)
Genes are placed on KEGG's reference pathway by orthology. The organism may not use every step.
Only part of this genome's gene assignments is listed here.
Class: Environmental Information Processing > Membrane transport

Interactions and regulation (reference wiring, genes placed by orthology)
- Key: -> activation, -| inhibition, => induced expression, =| repressed expression, --- binding, -+- dissociation, ..> indirect effect, -/- lost interaction, ... state change.
- Sulfate/Thiosulfate is linked to cysT (relation type not given)
- Orthophosphate is linked to pstA (relation type not given)
- Nitrate/Nitrite/Cyanate is linked to the complex of ntrB + P6287_11105 [nrtA] (relation type not given)
- L-Lysine/L-Arginine/L-Ornithine is linked to the complex of P6287_13160 [hisQ] + hisP (relation type not given)
- L-Glutamine is linked to the complex of glnQ + glnP + glnH (relation type not given)
- Orthophosphoric monoester is linked to the complex of phnC + phnE + phnD (relation type not given)
- L-Histidine is linked to the complex of hisP + P6287_13160 [hisQ] + argT (relation type not given)
- Taurine is linked to the complex of tauB + tauA (relation type not given)
- Alkanesulfonate is linked to the complex of ssuB + P6287_06960 [ssuA]/P6287_20870 [ssuA] (relation type not given)
- L-Arginine is linked to the complex of artM + artJ (relation type not given)
- L-Glutamate/L-Aspartate is linked to gltK (relation type not given)
- Spermidine/Putrescine is linked to the complex of potA + potB + potC + potD (relation type not given)
- Thiamine is linked to thiQ (relation type not given)
- Fe3+ is linked to the complex of P6287_18075 [afuB]/P6287_22385 [afuB] + P6287_22390 [afuA] (relation type not given)
- Molybdate is linked to the complex of modF + P6287_20115 [modA] (relation type not given)
- L-Cystine is linked to the complex of yecC + tcyL + tcyJ (relation type not given)
- L-Cystine is linked to the complex of P6287_16145 [tcyN] + P6287_16135 [tcyL] (relation type not given)
- Lipoprotein is linked to lolC/lolE (relation type not given)
- Putrescine is linked to the complex of potI + potH (relation type not given)
- Lipopolysaccharide is linked to the complex of lptB + lptG + lptF (relation type not given)
- Heme is linked to the complex of ccmA + ccmB (relation type not given)
- Maltose/Maltodextrin is linked to the complex of ugpC/malK + malG + malF + malE (relation type not given)
- Betaine/Choline/L-Proline is linked to the complex of proW + proX (relation type not given)
- Galactose oligosaccharide/Cyclomaltodextrin/Maltodextrin is linked to ugpC/malK (relation type not given)
- L-Valine/L-Leucine/L-Isoleucine is linked to livF (relation type not given)
- Melibiose/Raffinose/Isomaltotriose is linked to ugpC (relation type not given)
- Mannitol/D-Sorbitol is linked to ugpC/malK (relation type not given)
- D-Methionine is linked to the complex of metN/P6287_12130 [metN]/P6287_22295 [metN] + P6287_04055 [metI] (relation type not given)
- Urea is linked to P6287_22355 [urtB] (relation type not given)
- Sucrose/Maltose/alpha,alpha-Trehalose is linked to ugpC (relation type not given)
- Oligopeptide is linked to the complex of oppF + P6287_10405 [oppD] + oppC + oppB (relation type not given)
- Dipeptide/Heme/5-Aminolevulinate is linked to the complex of P6287_00585 [dppF] + dppD + dppC + dppB (relation type not given)
- alpha,alpha-Trehalose/Maltose is linked to ugpC/malK (relation type not given)
- Cellobiose is linked to ugpC (relation type not given)
- alpha-1,5-L-Arabinobiose/alpha-1,5-L-Arabinotriose/alpha-1,5-L-Arabinotetraose is linked to ugpC (relation type not given)
- Chitobiose is linked to ugpC (relation type not given)
- Phospholipid is linked to the complex of mlaF + mlaE + mlaC + mlaD + mlaB (relation type not given)
- Vitamin B12 is linked to the complex of btuD + btuC + btuF (relation type not given)
- Coelichelin/Fe-enterobactin is linked to the complex of fepB + fepD + fepG (relation type not given)
- Fe(III)hydroxamate is linked to the complex of fhuD + fhuC (relation type not given)
- D-Glucose/D-Mannose is linked to ugpC (relation type not given)
- Adenosine/Inosine/Uridine is linked to P6287_21440 [nupB] (relation type not given)
- Zinc cation is linked to the complex of znuC + znuB + znuA (relation type not given)
- Fe2+/Manganese is linked to sitC (relation type not given)
- L-Arabinose is linked to the complex of araG + araH (relation type not given)
- Methyl beta-D-galactoside is linked to the complex of mglA + mglC + mglB (relation type not given)
- D-Xylose is linked to the complex of gguB + xylF (relation type not given)
- AI-2/D-Ribose/D-Xylose is linked to the complex of rbsC/P6287_09460 [rbsC]/P6287_09465 [rbsC] + rbsB (relation type not given)
- D-Galactofuranose is linked to P6287_08805 [ytfQ] (relation type not given)
- Erythritol is linked to P6287_07910 [eryE] (relation type not given)

Genes
- livF (P6287_01455): high-affinity branched-chain amino acid ABC transporter ATP-binding protein LivF [K01996]
- proW (P6287_14880): glycine betaine/proline transport system permease protein [K02001]
- proX (P6287_14885): glycine betaine/proline transport system substrate-binding protein [K02002]
- P6287_18075: ABC transporter permease subunit [K02011]
- P6287_22385: iron ABC transporter permease [K02011]
- P6287_22390: ABC transporter substrate-binding protein [K02012]
- P6287_20115: substrate-binding domain-containing protein [K02020]
- pstA (P6287_14285): phosphate transport system permease protein [K02038]
- pstA (P6287_19665): phosphate transport system permease protein [K02038]
- phnC (P6287_11995): phosphonate transport system ATP-binding protein [K02041; EC 7.3.2.2]
- phnE (P6287_11980): phosphonate transport system permease protein [K02042]
- phnE (P6287_11985): phosphonate transport system permease protein [K02042]
- phnD (P6287_11990): phosphonate transport system substrate-binding protein [K02044]
- cysT (P6287_13985): sulfate/thiosulfate transport system permease protein [K02046]
- thiQ (P6287_03440): thiamine transport system ATP-binding protein [K02062; EC 7.6.2.15]
- mlaF (P6287_02345): phospholipid/cholesterol/gamma-HCH transport system ATP-binding protein [K02065]
- mlaE (P6287_02350): phospholipid/cholesterol/gamma-HCH transport system permease protein [K02066]
- mlaD (P6287_02355): phospholipid/cholesterol/gamma-HCH transport system substrate-binding protein [K02067]
- metN (P6287_04060): methionine ABC transporter ATP-binding protein MetN [K02071]
- P6287_12130: ATP-binding cassette domain-containing protein [K02071]
- P6287_22295: ATP-binding cassette domain-containing protein [K02071]
- P6287_04055: methionine ABC transporter permease MetI [K02072]
- ccmA (P6287_13355): heme exporter protein A [K02193; EC 7.6.2.5]
- ccmB (P6287_13350): heme exporter protein B [K02194]
- ccmD (P6287_13340): heme exporter protein D [K02196]
- tcyJ (P6287_11580): L-cystine transport system substrate-binding protein [K02424]
- modF (P6287_06035): molybdate transport system ATP-binding protein [K05776]
- btuC (P6287_08475): vitamin B12 transport system permease protein [K06073]
- btuD (P6287_08485): vitamin B12 transport system ATP-binding protein [K06074; EC 7.6.2.8]
- rbsD (P6287_19540): D-ribose pyranase [K06726; EC 5.4.99.62]
- btuF (P6287_03865): vitamin B12 transport system substrate-binding protein [K06858]
- lptB (P6287_02315): lipopolysaccharide export system ATP-binding protein [K06861; EC 7.5.2.5]
- lptF (P6287_02695): lipopolysaccharide export system permease protein [K07091]
- mlaB (P6287_02365): phospholipid transport system transporter-binding protein [K07122]
- mlaC (P6287_02360): phospholipid transport system substrate-binding protein [K07323]
- lolC (P6287_07725): lipoprotein-releasing system permease protein [K09808]
- lolE (P6287_07735): lipoprotein-releasing system permease protein [K09808]
- ftsX (P6287_01415): cell division transport system permease protein [K09811]
- ftsE (P6287_01410): cell division transport system ATP-binding protein [K09812]
- znuA (P6287_10905): zinc transport system substrate-binding protein [K09815]
- znuB (P6287_10915): zinc transport system permease protein [K09816]
- znuC (P6287_10910): zinc transport system ATP-binding protein [K09817; EC 7.2.2.20]
- artJ (P6287_06665): arginine transport system substrate-binding protein [K09996]
- artM (P6287_06670): arginine transport system permease protein [K09998]
- gltK (P6287_05645): glutamate/aspartate transport system permease protein [K10002]
- tcyL (P6287_11575): L-cystine transport system permease protein [K10009]
- yecC (P6287_11570): L-cystine transport system ATP-binding protein [K10010; EC 7.4.2.1]
- argT (P6287_13165): histidine transport system substrate-binding protein [K10014]
- P6287_13160: histidine ABC transporter permease HisQ [K10016]
- hisP (P6287_13150): histidine transport system ATP-binding protein [K10017; EC 7.4.2.1]
- glnH (P6287_06465): glutamine transport system substrate-binding protein [K10036]
- glnP (P6287_06460): glutamine transport system permease protein [K10037]
- glnQ (P6287_06455): glutamine transport system ATP-binding protein [K10038; EC 7.4.2.1]
- malE (P6287_20405): maltose/maltodextrin transport system substrate-binding protein [K10108]
- malF (P6287_20400): maltose/maltodextrin transport system permease protein [K10109]
- malG (P6287_20395): maltose/maltodextrin transport system permease protein [K10110]
- ugpC (P6287_01935): multiple sugar transport system ATP-binding protein [K10111; EC 7.5.2.-]
- malK (P6287_20410): multiple sugar transport system ATP-binding protein [K10111; EC 7.5.2.-]
- ugpC (P6287_21560): multiple sugar transport system ATP-binding protein [K10112; EC 7.5.2.-]
- ugpC (P6287_22815): multiple sugar transport system ATP-binding protein [K10112; EC 7.5.2.-]
- rbsB (P6287_19525): ribose ABC transporter substrate-binding protein RbsB [K10439]
- P6287_09460: ABC transporter permease [K10440]
- P6287_09465: ABC transporter permease [K10440]
- rbsC (P6287_19530): ribose ABC transporter permease [K10440]
- araH (P6287_08845): L-arabinose transport system permease protein [K10538]
- araG (P6287_08840): L-arabinose transport system ATP-binding protein [K10539; EC 7.5.2.12]
- mglB (P6287_12675): methyl-galactoside transport system substrate-binding protein [K10540]
- mglC (P6287_12665): methyl-galactoside transport system permease protein [K10541]
- mglA (P6287_12670): methyl-galactoside transport system ATP-binding protein [K10542; EC 7.5.2.11]
- xylF (P6287_00250): D-xylose transport system substrate-binding protein [K10543]
- gguB (P6287_00240): D-xylose transport system permease protein [K10544]
- oppF (P6287_10400): oligopeptide transport system ATP-binding protein [K10823]
- fhuC (P6287_03835): ferric hydroxamate transport system ATP-binding protein [K10829; EC 7.2.2.16]
- tauB (P6287_17725): taurine transport system ATP-binding protein [K10831; EC 7.6.2.7]
- potD (P6287_07745): spermidine/putrescine transport system substrate-binding protein [K11069]
- potC (P6287_07750): spermidine/putrescine transport system permease protein [K11070]
- potB (P6287_07755): spermidine/putrescine transport system permease protein [K11071]
- potA (P6287_07760): spermidine/putrescine transport system ATP-binding protein [K11072; EC 7.6.2.11]
- potI (P6287_06650): putrescine transport system permease protein [K11074]
- potH (P6287_06645): putrescine transport system permease protein [K11075]
- sitC (P6287_21215): manganese/iron transport system permease protein [K11605]
- lptG (P6287_02700): lipopolysaccharide export system permease protein [K11720]
- P6287_22355: branched-chain amino acid ABC transporter permease [K11960]
- dppB (P6287_00570): dipeptide transport system permease protein [K12369]
- dppC (P6287_00575): dipeptide transport system permease protein [K12370]
- dppD (P6287_00580): dipeptide transport system ATP-binding protein [K12371]
- P6287_00585: ABC transporter ATP-binding protein [K12372]
- P6287_16700: type I secretion system permease/ATPase [K12541]
- yejF (P6287_12805): microcin C transport system ATP-binding protein [K13896]
- tauA (P6287_17730): taurine transport system substrate-binding protein [K15551]
- P6287_06960: sulfonate ABC transporter substrate-binding protein [K15553]
- P6287_20870: ABC transporter substrate-binding protein [K15553]
- ssuB (P6287_06945): aliphatic sulfonates ABC transporter ATP-binding protein [K15555; EC 7.6.2.14]
- P6287_11105: CmpA/NrtA family ABC transporter substrate-binding protein [K15576]
- ntrB (P6287_11100): nitrate/nitrite transport system permease protein [K15577]
- oppB (P6287_10415): oligopeptide transport system permease protein [K15581]
- oppC (P6287_10410): oligopeptide transport system permease protein [K15582]
- P6287_10405: ABC transporter ATP-binding protein [K15583]
- cydC (P6287_06750): ATP-binding cassette, subfamily C, bacterial CydC [K16012]
- cydD (P6287_06755): ATP-binding cassette, subfamily C, bacterial CydD [K16013]
- P6287_16135: amino acid ABC transporter permease [K16958]
- P6287_16145: amino acid ABC transporter ATP-binding protein [K16960; EC 7.4.2.1]
- P6287_07910: sugar ABC transporter ATP-binding protein [K17204]
- sapA (P6287_10135): cationic peptide transport system substrate-binding protein [K19226]
- sapB (P6287_10140): cationic peptide transport system permease protein [K19227]
- sapC (P6287_10145): cationic peptide transport system permease protein [K19228]
- sapD (P6287_10150): cationic peptide transport system ATP-binding protein [K19229]
- sapF (P6287_10155): cationic peptide transport system ATP-binding protein [K19230]
- P6287_18890: sulfate ABC transporter substrate-binding protein [K23163]
- fepB (P6287_02430): ferric enterobactin transport system substrate-binding protein [K23185]
- fepB (P6287_22545): ferric enterobactin transport system substrate-binding protein [K23185]
- fepD (P6287_02440): iron-siderophore transport system permease protein [K23186]
- fepG (P6287_02445): iron-siderophore transport system permease protein [K23187]
- fhuD (P6287_03840): ferric hydroxamate transport system substrate-binding protein [K23227]
- P6287_08805: ABC transporter substrate-binding protein [K23508]
- P6287_21440: ABC transporter permease [K23535]
